Helicobacter_pylori_26695_SEED_model (yw595/SEED): Glutamine, Glutamate, Aspartate and Asparagine Biosynthesis
Organism: Helicobacter pylori 26695
4 reactions and 4 genes.

1. L-Asparagine amidohydrolase, EC 3.5.1.38
   H2O + L-Asparagine → NH3 + L-Aspartate  (cytosol)
   Genes: peg.715

2. L-Aspartate ammonia-lyase, EC 4.3.1.1
   L-Aspartate ⇌ NH3 + Fumarate  (cytosol)
   Genes: peg.641

3. L-Glutamate:ammonia ligase (ADP-forming), EC 6.3.1.2
   ATP + NH3 + L-Glutamate → ADP + Phosphate + L-Glutamine + H+  (cytosol)
   Genes: peg.507

4. L-Glutamate racemase, EC 5.1.1.3
   L-Glutamate ⇌ D-Glutamate  (cytosol)
   Genes: peg.542

Genes: peg.715, peg.507, peg.542, peg.641